Hyphomicrobium-nitrativorans (paromita98/RECONSTRUCTION-OF-GENOME-SCALE-METABOLIC-MODEL): estradiol biosynthesis I (via estrone)
Organism: Hyphomicrobium nitrativorans
6 reactions and 1 gene.

reaction | equation | compartment | EC | gene rule | PMID
Estradiol-17beta:NAD+ 17-oxidoreductase | NAD + Estradiol <=> H+ + NADH + Estrone | cytosol | 1.1.1.62 | NC_022997_1_1627094_1626354 | -
Estradiol-17beta:NADP+ 17-oxidoreductase | NADP + Estradiol <=> H+ + NADPH + Estrone | cytosol | 1.1.1.62 | NC_022997_1_1627094_1626354 | -
Estriol:NAD+ 17-oxidoreductase | NAD + Estriol <=> H+ + NADH + 16alpha-Hydroxyestrone | cytosol | 1.1.1.62 | NC_022997_1_1627094_1626354 | -
Estriol:NADP+ 17-oxidoreductase | NADP + Estriol <=> H+ + NADPH + 16alpha-Hydroxyestrone | cytosol | 1.1.1.62 | NC_022997_1_1627094_1626354 | -
11beta,17beta-dihydroxy-4-androsten-3-one:NAD+ 17-oxidoreductase | NAD + 11beta-Hydroxytestosterone <=> H+ + NADH + 4-Androsten-11beta-ol-3,17-dione | cytosol | 1.1.1.62 | NC_022997_1_1627094_1626354 | -
11beta,17beta-dihydroxy-4-androsten-3-one:NADP+ 17-oxidoreductase | NADP + 11beta-Hydroxytestosterone <=> H+ + NADPH + 4-Androsten-11beta-ol-3,17-dione | cytosol | 1.1.1.62 | NC_022997_1_1627094_1626354 | -